One subsystem of SRR22360817_bin.11 (ParkinsonLab/Chicken_microbiome), a genome-scale metabolic model of an organism or community that the file does not name: 5 reactions and 1 gene.
The model file names no subsystems; reactions are grouped by the subsystem or pathway that their identifiers have in BiGG, VMH, KEGG or MetaCyc, so a group may be only a fragment of its pathway.

1. alpha-D-Glucose 1-phosphate 1,6-phosphomutase, EC 5.4.2.2, 2.7.5.1
   Glucose-1-phosphate <-> D-glucose-6-phosphate  (cytosol)
   Genes: k141_172622_2899_4227
   KEGG R08639; MetaNetX MNXR102548

2. D-Ribose 1,5-phosphomutase, EC 5.4.2.2, 2.7.5.1
   Ribose 1-phosphate <-> ribose-5-phosphate  (cytosol)
   Genes: k141_172622_2899_4227
   MetaNetX MNXR106810

3. alpha-D-Hexose 1-phosphate 1,6-phosphomutase, EC 5.4.2.2, 2.7.5.1
   alpha-D-Hexose 1-phosphate <-> alpha-D-Hexose 6-phosphate  (cytosol)
   Genes: k141_172622_2899_4227
   KEGG R03319; MetaNetX MNXR108091

4. alpha-D-glucose 1,6-phosphomutase, EC 5.4.2.2, 2.7.5.1
   Glucose-1-phosphate <-> beta-D-Glucose 6-phosphate  (cytosol)
   Genes: k141_172622_2899_4227

5. D-Ribose 1,5-phosphomutase, EC 5.4.2.2, 2.7.5.1
   Ribose 1-phosphate <-> alpha-D-Ribose 5-phosphate  (cytosol)
   Genes: k141_172622_2899_4227

Subsystem: GDP-glucose biosynthesis